One subsystem of 1496.32583.PATRIC.KEGGprot.bhi (csbl/cdifficile_diet_interactions), a genome-scale metabolic model of an organism or community that the file does not name: 3 reactions and 3 genes.
The model file names no subsystems; reactions are grouped by the subsystem or pathway that their identifiers have in BiGG, VMH, KEGG or MetaCyc, so a group may be only a fragment of its pathway.
Gene identifiers with a prefix, such as cdc:CD196_2070, appear to be sequence matches in KEGG and can belong to other species.

1. Perillyl-alcohol:NAD+ oxidoreductase, EC 1.1.1.144
   Perillyl alcohol + NAD <=> Perillaldehyde + NADH + H+  (cytosol)
   Genes: ag:AAC25032

2. Aldehyde:NAD+ oxidoreductase, EC 1.2.1.3
   H2O + NAD + Perillaldehyde <=> Perillic acid + NADH + 2 H+  (cytosol)
   Genes: cdc:CD196_2070

3. 4-isopropenyl-7-methyloxepan-2-one lactonohydrolase, EC 3.1.1.83
   (4S,7R)-4-Isopropenyl-7-methyl-2-oxo-oxepanone + H2O => (3S)-6-Hydroxy-3-isopropenyl-heptanoate + H+  (cytosol)
   Genes: lmoi:VV02_16325

Subsystem: Limonene and pinene degradation